Cardiolipin Biosynthesis CL(18:4(6Z,9Z,12Z,15Z)/22:5(4Z,7Z,10Z,13Z,16Z)/16:1(9Z)/22:5(4Z,7Z,10Z,13Z,16Z)) (SMP0298561)

Organism: Mus musculus
Category: Metabolite Pathway / Metabolic

Summary
Cardiolipin (CL) is an important component of the inner mitochondrial membrane where it constitutes about 20% of the total lipid composition. It is essential for the optimal function of numerous enzymes that are involved in mitochondrial energy metabolism (Wikipedia). Cardiolipin biosynthesis occurs mainly in the mitochondria, but there also exists an alternative synthesis route for CDP-diacylglycerol that takes place in the endoplasmic reticulum. This second route may supplement this pathway. All membrane-localized enzymes are coloured dark green in the image. First, dihydroxyacetone phosphate (or glycerone phosphate) from glycolysis is used by the cytosolic enzyme glycerol-3-phosphate dehydrogenase [NAD(+)] to synthesize sn-glycerol 3-phosphate. Second, the mitochondrial outer membrane enzyme glycerol-3-phosphate acyltransferase esterifies an acyl-group to the sn-1 position of sn-glycerol 3-phosphate to form 1-acyl-sn-glycerol 3-phosphate (lysophosphatidic acid or LPA). Third, the enzyme 1-acyl-sn-glycerol-3-phosphate acyltransferase converts LPA into phosphatidic acid (PA or 1,2-diacyl-sn-glycerol 3-phosphate) by esterifying an acyl-group to the sn-2 position of the glycerol backbone. PA is then transferred to the inner mitochondrial membrane to continue cardiolipin synthesis. Fourth, magnesium-dependent phosphatidate cytidylyltransferase catalyzes the conversion of PA into CDP-diacylglycerol. Fifth, CDP-diacylglycerol--glycerol-3-phosphate 3-phosphatidyltransferase synthesizes phosphatidylglycerophosphate (PGP). Sixth, phosphatidylglycerophosphatase and protein-tyrosine phosphatase dephosphorylates PGP to form phosphatidylglycerol (PG). Last, cardiolipin synthase catalyzes the synthesis of cardiolipin by transferring a phosphatidyl group from a second CDP-diacylglycerol to PG. It requires a divalent metal cation cofactor.

Proteins
Glycerol-3-phosphate dehydrogenase [NAD(+)], cytoplasmic (Gpd1, P13707); Glycerol-3-phosphate dehydrogenase [NAD(+)], cytoplasmic (Gpd1, Q5DTS5); 1-Acyl-sn-glycerol-3-phosphate acyltransferase epsilon (Agpat5, Q9D1E8); 1-acyl-sn-glycerol-3-phosphate acyltransferase epsilon (Agpat5, Q8CGN6); Phosphatidate cytidylyltransferase 2 (Cds2, Q99L43); Phosphatidate cytidylyltransferase 2 (Cds2, Q6NSU1); CDP-diacylglycerol--glycerol-3-phosphate 3-phosphatidyltransferase, mitochondrial (Pgs1, Q8BHF7); CDP-diacylglycerol--glycerol-3-phosphate 3-phosphatidyltransferase, mitochondrial (Pgs1, Q8R4R7); Phosphatidylglycerophosphatase and protein-tyrosine phosphatase 1 (Ptpmt1, Q66GT5); Phosphatidylglycerophosphatase and protein-tyrosine phosphatase 1 (Ptpmt1, Q9D622); Glycerol-3-phosphate acyltransferase; Cardiolipin synthase

Genes in the diagram
Gpam, Crls1

Metabolites
CDP-DG(16:1(9Z)/22:5(4Z,7Z,10Z,13Z,16Z)); Coenzyme A; Cytidine monophosphate; Cytidine triphosphate; Dihydroxyacetone phosphate; Glycerol 3-phosphate; Hydrogen Ion; LysoPA(18:4(6Z,9Z,12Z,15Z)/0:0); NAD; NADH; Osbondoyl-CoA; PA(18:4(6Z,9Z,12Z,15Z)/22:5(4Z,7Z,10Z,13Z,16Z)); PG(16:0/16:0); Phosphate; Pyrophosphate; Stearidonoyl-CoA; Water

Reactions among these elements
1. Dihydroxyacetone phosphate + NADH => Glycerol 3-phosphate + NAD; catalyst: Glycerol-3-phosphate dehydrogenase [NAD(+)], cytoplasmic (Gpd1)
2. Stearidonoyl-CoA + Glycerol 3-phosphate => Coenzyme A + LysoPA(18:4(6Z,9Z,12Z,15Z)/0:0); catalyst: Glycerol-3-phosphate acyltransferase (Gpam)
3. LysoPA(18:4(6Z,9Z,12Z,15Z)/0:0) + Osbondoyl-CoA => Coenzyme A + PA(18:4(6Z,9Z,12Z,15Z)/22:5(4Z,7Z,10Z,13Z,16Z)); catalyst: 1-Acyl-sn-glycerol-3-phosphate acyltransferase epsilon

References
PMID 3027100, PMID 3755721, PMID 3015943, PMID 1721057, PMID 16682971, PMID 16141072